Metabolic pathways - Legionella spiritensis (part 1 of 6)
KEGG pathway lss01100
Organism: Legionella spiritensis (Prokaryotes > Bacteria > other Gammaproteobacteria > Legionella)
The steps and any description are KEGG's general ones. This genome's genes are matched to them by orthology.
Class: Pathway map

Fatty acid biosynthesis, elongation (module M00083, complete in this genome):
1. Acetyl-[acyl-carrier protein] + Malonyl-[acyl-carrier protein] <=> Acetoacetyl-[acp]. Acetyl-[acyl-carrier protein] + Malonyl-[acyl-carrier protein] <=> Acetoacetyl-[acp] + CO2 + Acyl-carrier protein (R04355, EC 2.3.1.179, 2.3.1.41). Catalysed by 3-oxoacyl-[acyl-carrier-protein] synthase I: fabFn (NCTC12082_02410); 3-oxoacyl-[acyl-carrier-protein] synthase II: fabB_1 (NCTC12082_00475), fabB_2 (NCTC12082_02152), fabF (NCTC12082_02409).
2. Acetoacetyl-[acp] <=> (3R)-3-Hydroxybutanoyl-[acyl-carrier protein]. (3R)-3-Hydroxybutanoyl-[acyl-carrier protein] + NADP+ <=> Acetoacetyl-[acp] + NADPH + H+ (R04533, EC 1.1.1.100). Catalysed by 3-oxoacyl-[acyl-carrier protein] reductase: fabG_1 (NCTC12082_00473), fabG_8 (NCTC12082_02994).
3. (3R)-3-Hydroxybutanoyl-[acyl-carrier protein] <=> But-2-enoyl-[acyl-carrier protein]. (3R)-3-Hydroxybutanoyl-[acyl-carrier protein] <=> But-2-enoyl-[acyl-carrier protein] + H2O (R04428, EC 4.2.1.59). Catalysed by 3-hydroxyacyl-[acyl-carrier-protein] dehydratase: fabZ (NCTC12082_02683).
4. But-2-enoyl-[acyl-carrier protein] <=> Butyryl-[acp]. Butyryl-[acp] + NAD+ <=> But-2-enoyl-[acyl-carrier protein] + NADH + H+ (R04429, EC 1.3.1.9). Catalysed by enoyl-[acyl-carrier protein] reductase I: fabI_1 (NCTC12082_01706), fabI_2 (NCTC12082_02804). Alternatively: Butyryl-[acp] + NADP+ <=> But-2-enoyl-[acyl-carrier protein] + NADPH + H+ (R04430, EC 1.3.1.10, 1.3.1.104). Catalysed by enoyl-[acyl-carrier protein] reductase I: fabI_1, fabI_2; enoyl-[acyl-carrier protein] reductase III: fabL (NCTC12082_02402).
5. Butyryl-[acp] + Malonyl-[acyl-carrier protein] <=> 3-Oxohexanoyl-[acp]. Butyryl-[acp] + Malonyl-[acyl-carrier protein] <=> 3-Oxohexanoyl-[acp] + CO2 + Acyl-carrier protein (R04952, EC 2.3.1.179, 2.3.1.41). Catalysed by 3-oxoacyl-[acyl-carrier-protein] synthase I: fabFn; 3-oxoacyl-[acyl-carrier-protein] synthase II: fabB_1, fabB_2, fabF.
6. 3-Oxohexanoyl-[acp] <=> (3R)-3-Hydroxyhexanoyl-[acyl-carrier protein]. (3R)-3-Hydroxyhexanoyl-[acyl-carrier protein] + NADP+ <=> 3-Oxohexanoyl-[acp] + NADPH + H+ (R04953, EC 1.1.1.100). Catalysed by 3-oxoacyl-[acyl-carrier protein] reductase: fabG_1, fabG_8.
7. (3R)-3-Hydroxyhexanoyl-[acyl-carrier protein] <=> trans-Hex-2-enoyl-[acp]. (3R)-3-Hydroxyhexanoyl-[acyl-carrier protein] <=> trans-Hex-2-enoyl-[acp] + H2O (R04954, EC 4.2.1.59). Catalysed by 3-hydroxyacyl-[acyl-carrier-protein] dehydratase: fabZ.
8. trans-Hex-2-enoyl-[acp] <=> Hexanoyl-[acp]. Hexanoyl-[acp] + NAD+ <=> trans-Hex-2-enoyl-[acp] + NADH + H+ (R04955, EC 1.3.1.9). Catalysed by enoyl-[acyl-carrier protein] reductase I: fabI_1, fabI_2. Alternatively: Hexanoyl-[acp] + NADP+ <=> trans-Hex-2-enoyl-[acp] + NADPH + H+ (R04956, EC 1.3.1.10, 1.3.1.104). Catalysed by enoyl-[acyl-carrier protein] reductase I: fabI_1, fabI_2; enoyl-[acyl-carrier protein] reductase III: fabL.
9. Hexanoyl-[acp] + Malonyl-[acyl-carrier protein] <=> 3-Oxooctanoyl-[acp]. Hexanoyl-[acp] + Malonyl-[acyl-carrier protein] <=> 3-Oxooctanoyl-[acp] + CO2 + Acyl-carrier protein (R04957, EC 2.3.1.179, 2.3.1.41). Catalysed by 3-oxoacyl-[acyl-carrier-protein] synthase I: fabFn; 3-oxoacyl-[acyl-carrier-protein] synthase II: fabB_1, fabB_2, fabF.
10. 3-Oxooctanoyl-[acp] <=> (3R)-3-Hydroxyoctanoyl-[acyl-carrier protein]. (3R)-3-Hydroxyoctanoyl-[acyl-carrier protein] + NADP+ <=> 3-Oxooctanoyl-[acp] + NADPH + H+ (R04536, EC 1.1.1.100). Catalysed by 3-oxoacyl-[acyl-carrier protein] reductase: fabG_1, fabG_8.
11. (3R)-3-Hydroxyoctanoyl-[acyl-carrier protein] <=> trans-Oct-2-enoyl-[acp]. (3R)-3-Hydroxyoctanoyl-[acyl-carrier protein] <=> trans-Oct-2-enoyl-[acp] + H2O (R04537, EC 4.2.1.59). Catalysed by 3-hydroxyacyl-[acyl-carrier-protein] dehydratase: fabZ.
12. trans-Oct-2-enoyl-[acp] <=> Octanoyl-[acp]. Octanoyl-[acp] + NAD+ <=> trans-Oct-2-enoyl-[acp] + NADH + H+ (R04958, EC 1.3.1.9). Catalysed by enoyl-[acyl-carrier protein] reductase I: fabI_1, fabI_2. Alternatively: Octanoyl-[acp] + NADP+ <=> trans-Oct-2-enoyl-[acp] + NADPH + H+ (R04959, EC 1.3.1.10, 1.3.1.104). Catalysed by enoyl-[acyl-carrier protein] reductase I: fabI_1, fabI_2; enoyl-[acyl-carrier protein] reductase III: fabL.
13. Octanoyl-[acp] + Malonyl-[acyl-carrier protein] <=> 3-Oxodecanoyl-[acp]. Octanoyl-[acp] + Malonyl-[acyl-carrier protein] <=> 3-Oxodecanoyl-[acp] + CO2 + Acyl-carrier protein (R04960, EC 2.3.1.179, 2.3.1.41). Catalysed by 3-oxoacyl-[acyl-carrier-protein] synthase I: fabFn; 3-oxoacyl-[acyl-carrier-protein] synthase II: fabB_1, fabB_2, fabF.
14. 3-Oxodecanoyl-[acp] <=> (3R)-3-Hydroxydecanoyl-[acyl-carrier protein]. (3R)-3-Hydroxydecanoyl-[acyl-carrier protein] + NADP+ <=> 3-Oxodecanoyl-[acp] + NADPH (R04534, EC 1.1.1.100). Catalysed by 3-oxoacyl-[acyl-carrier protein] reductase: fabG_1, fabG_8.
15. (3R)-3-Hydroxydecanoyl-[acyl-carrier protein] <=> trans-Dec-2-enoyl-[acp]. (3R)-3-Hydroxydecanoyl-[acyl-carrier protein] <=> trans-Dec-2-enoyl-[acp] + H2O (R04535, EC 4.2.1.59). Catalysed by 3-hydroxyacyl-[acyl-carrier-protein] dehydratase: fabZ.
16. trans-Dec-2-enoyl-[acp] <=> Decanoyl-[acp]. Decanoyl-[acp] + NAD+ <=> trans-Dec-2-enoyl-[acp] + NADH + H+ (R04961, EC 1.3.1.9). Catalysed by enoyl-[acyl-carrier protein] reductase I: fabI_1, fabI_2. Alternatively: Decanoyl-[acp] + NADP+ <=> trans-Dec-2-enoyl-[acp] + NADPH + H+ (R04962, EC 1.3.1.10, 1.3.1.104). Catalysed by enoyl-[acyl-carrier protein] reductase I: fabI_1, fabI_2; enoyl-[acyl-carrier protein] reductase III: fabL.
17. Decanoyl-[acp] + Malonyl-[acyl-carrier protein] <=> 3-Oxododecanoyl-[acp]. Decanoyl-[acp] + Malonyl-[acyl-carrier protein] <=> 3-Oxododecanoyl-[acp] + CO2 + Acyl-carrier protein (R04963, EC 2.3.1.179, 2.3.1.41). Catalysed by 3-oxoacyl-[acyl-carrier-protein] synthase I: fabFn; 3-oxoacyl-[acyl-carrier-protein] synthase II: fabB_1, fabB_2, fabF.
18. 3-Oxododecanoyl-[acp] <=> (3R)-3-Hydroxydodecanoyl-[acyl-carrier protein]. (3R)-3-Hydroxydodecanoyl-[acyl-carrier protein] + NADP+ <=> 3-Oxododecanoyl-[acp] + NADPH + H+ (R04964, EC 1.1.1.100). Catalysed by 3-oxoacyl-[acyl-carrier protein] reductase: fabG_1, fabG_8.
19. (3R)-3-Hydroxydodecanoyl-[acyl-carrier protein] <=> trans-Dodec-2-enoyl-[acp]. (3R)-3-Hydroxydodecanoyl-[acyl-carrier protein] <=> trans-Dodec-2-enoyl-[acp] + H2O (R04965, EC 4.2.1.59). Catalysed by 3-hydroxyacyl-[acyl-carrier-protein] dehydratase: fabZ.
20. trans-Dodec-2-enoyl-[acp] <=> Dodecanoyl-[acyl-carrier protein]. Dodecanoyl-[acyl-carrier protein] + NAD+ <=> trans-Dodec-2-enoyl-[acp] + NADH + H+ (R04724, EC 1.3.1.9). Catalysed by enoyl-[acyl-carrier protein] reductase I: fabI_1, fabI_2. Alternatively: Dodecanoyl-[acyl-carrier protein] + NADP+ <=> trans-Dodec-2-enoyl-[acp] + NADPH + H+ (R04725, EC 1.3.1.10, 1.3.1.104). Catalysed by enoyl-[acyl-carrier protein] reductase I: fabI_1, fabI_2; enoyl-[acyl-carrier protein] reductase III: fabL.
21. Dodecanoyl-[acyl-carrier protein] + Malonyl-[acyl-carrier protein] <=> 3-Oxotetradecanoyl-[acp]. Dodecanoyl-[acyl-carrier protein] + Malonyl-[acyl-carrier protein] <=> 3-Oxotetradecanoyl-[acp] + CO2 + Acyl-carrier protein (R04726, EC 2.3.1.179, 2.3.1.41). Catalysed by 3-oxoacyl-[acyl-carrier-protein] synthase I: fabFn; 3-oxoacyl-[acyl-carrier-protein] synthase II: fabB_1, fabB_2, fabF.
22. 3-Oxotetradecanoyl-[acp] <=> (3R)-3-Hydroxytetradecanoyl-[acyl-carrier protein]. (3R)-3-Hydroxytetradecanoyl-[acyl-carrier protein] + NADP+ <=> 3-Oxotetradecanoyl-[acp] + NADPH + H+ (R04566, EC 1.1.1.100). Catalysed by 3-oxoacyl-[acyl-carrier protein] reductase: fabG_1, fabG_8.
23. (3R)-3-Hydroxytetradecanoyl-[acyl-carrier protein] <=> trans-Tetradec-2-enoyl-[acp]. (3R)-3-Hydroxytetradecanoyl-[acyl-carrier protein] <=> trans-Tetradec-2-enoyl-[acp] + H2O (R04568, EC 4.2.1.59). Catalysed by 3-hydroxyacyl-[acyl-carrier-protein] dehydratase: fabZ.
24. trans-Tetradec-2-enoyl-[acp] <=> Tetradecanoyl-[acp]. Tetradecanoyl-[acp] + NAD+ <=> trans-Tetradec-2-enoyl-[acp] + NADH + H+ (R04966, EC 1.3.1.9). Catalysed by enoyl-[acyl-carrier protein] reductase I: fabI_1, fabI_2. Alternatively: Tetradecanoyl-[acp] + NADP+ <=> trans-Tetradec-2-enoyl-[acp] + NADPH + H+ (R04967, EC 1.3.1.10, 1.3.1.104). Catalysed by enoyl-[acyl-carrier protein] reductase I: fabI_1, fabI_2; enoyl-[acyl-carrier protein] reductase III: fabL.
25. Tetradecanoyl-[acp] + Malonyl-[acyl-carrier protein] <=> 3-Oxohexadecanoyl-[acp]. Tetradecanoyl-[acp] + Malonyl-[acyl-carrier protein] <=> 3-Oxohexadecanoyl-[acp] + CO2 + Acyl-carrier protein (R04968, EC 2.3.1.179, 2.3.1.41). Catalysed by 3-oxoacyl-[acyl-carrier-protein] synthase I: fabFn; 3-oxoacyl-[acyl-carrier-protein] synthase II: fabB_1, fabB_2, fabF.
26. 3-Oxohexadecanoyl-[acp] <=> (3R)-3-Hydroxypalmitoyl-[acyl-carrier protein]. (3R)-3-Hydroxypalmitoyl-[acyl-carrier protein] + NADP+ <=> 3-Oxohexadecanoyl-[acp] + NADPH + H+ (R04543, EC 1.1.1.100). Catalysed by 3-oxoacyl-[acyl-carrier protein] reductase: fabG_1, fabG_8.
27. (3R)-3-Hydroxypalmitoyl-[acyl-carrier protein] <=> trans-Hexadec-2-enoyl-[acp]. (3R)-3-Hydroxypalmitoyl-[acyl-carrier protein] <=> trans-Hexadec-2-enoyl-[acp] + H2O (R04544, EC 4.2.1.59). Catalysed by 3-hydroxyacyl-[acyl-carrier-protein] dehydratase: fabZ.
28. trans-Hexadec-2-enoyl-[acp] <=> Hexadecanoyl-[acp]. Hexadecanoyl-[acp] + NAD+ <=> trans-Hexadec-2-enoyl-[acp] + NADH + H+ (R04969, EC 1.3.1.9). Catalysed by enoyl-[acyl-carrier protein] reductase I: fabI_1, fabI_2. Alternatively: Hexadecanoyl-[acp] + NADP+ <=> trans-Hexadec-2-enoyl-[acp] + NADPH + H+ (R04970, EC 1.3.1.10, 1.3.1.104). Catalysed by enoyl-[acyl-carrier protein] reductase I: fabI_1, fabI_2; enoyl-[acyl-carrier protein] reductase III: fabL.

beta-Oxidation (module M00087, complete in this genome):
1. Palmitoyl-CoA <=> trans-Hexadec-2-enoyl-CoA. Palmitoyl-CoA + FAD <=> trans-Hexadec-2-enoyl-CoA + FADH2 (R01279, EC 1.3.99.-). Catalysed by acyl-CoA dehydrogenase: yafH (NCTC12082_00855), caiA_2 (NCTC12082_02286).
2. trans-Hexadec-2-enoyl-CoA <=> (S)-3-Hydroxyhexadecanoyl-CoA. (S)-3-Hydroxyhexadecanoyl-CoA <=> trans-Hexadec-2-enoyl-CoA + H2O (R04738, EC 4.2.1.17). Catalysed by 3-hydroxyacyl-CoA dehydrogenase / enoyl-CoA hydratase / 3-hydroxybutyryl-CoA epimerase: yfcX (NCTC12082_00375).
3. (S)-3-Hydroxyhexadecanoyl-CoA <=> 3-Oxopalmitoyl-CoA. (S)-3-Hydroxyhexadecanoyl-CoA + NAD+ <=> 3-Oxopalmitoyl-CoA + NADH + H+ (R04737, EC 1.1.1.35). Catalysed by 3-hydroxyacyl-CoA dehydrogenase / enoyl-CoA hydratase / 3-hydroxybutyryl-CoA epimerase: yfcX; 3-hydroxyacyl-CoA dehydrogenase: fadB (NCTC12082_00566).
4. 3-Oxopalmitoyl-CoA <=> Tetradecanoyl-CoA + Acetyl-CoA. Tetradecanoyl-CoA + Acetyl-CoA <=> CoA + 3-Oxopalmitoyl-CoA (R03991, EC 2.3.1.16). Catalysed by acetyl-CoA acyltransferase: fadA (NCTC12082_00565).
5. Tetradecanoyl-CoA <=> trans-Tetradec-2-enoyl-CoA. Tetradecanoyl-CoA + FAD <=> trans-Tetradec-2-enoyl-CoA + FADH2 (R03990, EC 1.3.99.-). Catalysed by acyl-CoA dehydrogenase: yafH, caiA_2.
6. trans-Tetradec-2-enoyl-CoA <=> (S)-3-Hydroxytetradecanoyl-CoA. (S)-3-Hydroxytetradecanoyl-CoA <=> trans-Tetradec-2-enoyl-CoA + H2O (R04740, EC 4.2.1.17). Catalysed by 3-hydroxyacyl-CoA dehydrogenase / enoyl-CoA hydratase / 3-hydroxybutyryl-CoA epimerase: yfcX.
7. (S)-3-Hydroxytetradecanoyl-CoA <=> 3-Oxotetradecanoyl-CoA. (S)-3-Hydroxytetradecanoyl-CoA + NAD+ <=> 3-Oxotetradecanoyl-CoA + NADH (R04739, EC 1.1.1.35). Catalysed by 3-hydroxyacyl-CoA dehydrogenase / enoyl-CoA hydratase / 3-hydroxybutyryl-CoA epimerase: yfcX; 3-hydroxyacyl-CoA dehydrogenase: fadB.
8. 3-Oxotetradecanoyl-CoA <=> Lauroyl-CoA + Acetyl-CoA. Lauroyl-CoA + Acetyl-CoA <=> CoA + 3-Oxotetradecanoyl-CoA (R03858, EC 2.3.1.16). Catalysed by acetyl-CoA acyltransferase: fadA.
9. Lauroyl-CoA <=> 2-trans-Dodecenoyl-CoA. Lauroyl-CoA + FAD <=> 2-trans-Dodecenoyl-CoA + FADH2 (R03857, EC 1.3.99.-). Catalysed by acyl-CoA dehydrogenase: yafH, caiA_2.
10. 2-trans-Dodecenoyl-CoA <=> (S)-3-Hydroxydodecanoyl-CoA. (S)-3-Hydroxydodecanoyl-CoA <=> 2-trans-Dodecenoyl-CoA + H2O (R04170, EC 4.2.1.17). Catalysed by 3-hydroxyacyl-CoA dehydrogenase / enoyl-CoA hydratase / 3-hydroxybutyryl-CoA epimerase: yfcX.
11. (S)-3-Hydroxydodecanoyl-CoA <=> 3-Oxododecanoyl-CoA. (S)-3-Hydroxydodecanoyl-CoA + NAD+ <=> 3-Oxododecanoyl-CoA + NADH + H+ (R04741, EC 1.1.1.35). Catalysed by 3-hydroxyacyl-CoA dehydrogenase / enoyl-CoA hydratase / 3-hydroxybutyryl-CoA epimerase: yfcX; 3-hydroxyacyl-CoA dehydrogenase: fadB.
12. 3-Oxododecanoyl-CoA <=> Decanoyl-CoA + Acetyl-CoA. Decanoyl-CoA + Acetyl-CoA <=> CoA + 3-Oxododecanoyl-CoA (R04742, EC 2.3.1.16). Catalysed by acetyl-CoA acyltransferase: fadA.
13. Decanoyl-CoA <=> trans-Dec-2-enoyl-CoA. Decanoyl-CoA + FAD <=> trans-Dec-2-enoyl-CoA + FADH2 (R04754, EC 1.3.99.-). Catalysed by acyl-CoA dehydrogenase: yafH, caiA_2.
14. trans-Dec-2-enoyl-CoA <=> (S)-Hydroxydecanoyl-CoA. (S)-Hydroxydecanoyl-CoA <=> trans-Dec-2-enoyl-CoA + H2O (R04744, EC 4.2.1.17). Catalysed by 3-hydroxyacyl-CoA dehydrogenase / enoyl-CoA hydratase / 3-hydroxybutyryl-CoA epimerase: yfcX.
15. (S)-Hydroxydecanoyl-CoA <=> 3-Oxodecanoyl-CoA. (S)-Hydroxydecanoyl-CoA + NAD+ <=> 3-Oxodecanoyl-CoA + NADH + H+ (R04743, EC 1.1.1.35). Catalysed by 3-hydroxyacyl-CoA dehydrogenase: fadB.
16. 3-Oxodecanoyl-CoA <=> Octanoyl-CoA + Acetyl-CoA. Octanoyl-CoA + Acetyl-CoA <=> CoA + 3-Oxodecanoyl-CoA (R03778, EC 2.3.1.16). Catalysed by acetyl-CoA acyltransferase: fadA.
17. Octanoyl-CoA <=> trans-Oct-2-enoyl-CoA. Octanoyl-CoA + FAD <=> trans-Oct-2-enoyl-CoA + FADH2 (R03777, EC 1.3.99.-). Catalysed by acyl-CoA dehydrogenase: yafH, caiA_2.
18. trans-Oct-2-enoyl-CoA <=> (S)-3-Hydroxyoctanoyl-CoA. (S)-3-Hydroxyoctanoyl-CoA <=> trans-Oct-2-enoyl-CoA + H2O (R04746, EC 4.2.1.17). Catalysed by 3-hydroxyacyl-CoA dehydrogenase / enoyl-CoA hydratase / 3-hydroxybutyryl-CoA epimerase: yfcX.
19. (S)-3-Hydroxyoctanoyl-CoA <=> 3-Oxooctanoyl-CoA. (S)-3-Hydroxyoctanoyl-CoA + NAD+ <=> 3-Oxooctanoyl-CoA + NADH + H+ (R04745, EC 1.1.1.35). Catalysed by 3-hydroxyacyl-CoA dehydrogenase / enoyl-CoA hydratase / 3-hydroxybutyryl-CoA epimerase: yfcX; 3-hydroxyacyl-CoA dehydrogenase: fadB.
20. 3-Oxooctanoyl-CoA <=> Hexanoyl-CoA + Acetyl-CoA. Hexanoyl-CoA + Acetyl-CoA <=> CoA + 3-Oxooctanoyl-CoA (R04747, EC 2.3.1.16). Catalysed by acetyl-CoA acyltransferase: fadA.
21. Hexanoyl-CoA <=> trans-Hex-2-enoyl-CoA. Hexanoyl-CoA + FAD <=> trans-Hex-2-enoyl-CoA + FADH2 (R04751, EC 1.3.99.-). Catalysed by acyl-CoA dehydrogenase: yafH, caiA_2.
22. trans-Hex-2-enoyl-CoA <=> (S)-Hydroxyhexanoyl-CoA. (S)-Hydroxyhexanoyl-CoA <=> trans-Hex-2-enoyl-CoA + H2O (R04749, EC 4.2.1.17). Catalysed by 3-hydroxyacyl-CoA dehydrogenase / enoyl-CoA hydratase / 3-hydroxybutyryl-CoA epimerase: yfcX.
23. (S)-Hydroxyhexanoyl-CoA <=> 3-Oxohexanoyl-CoA. (S)-Hydroxyhexanoyl-CoA + NAD+ <=> 3-Oxohexanoyl-CoA + NADH + H+ (R04748, EC 1.1.1.35). Catalysed by 3-hydroxyacyl-CoA dehydrogenase / enoyl-CoA hydratase / 3-hydroxybutyryl-CoA epimerase: yfcX; 3-hydroxyacyl-CoA dehydrogenase: fadB.
24. 3-Oxohexanoyl-CoA <=> Butanoyl-CoA + Acetyl-CoA. Acetyl-CoA + Butanoyl-CoA <=> CoA + 3-Oxohexanoyl-CoA (R01177, EC 2.3.1.16, 2.3.1.9). Catalysed by acetyl-CoA C-acetyltransferase: yfcY (NCTC12082_00256), pcaF (NCTC12082_00374), paaJ (NCTC12082_02859); acetyl-CoA acyltransferase: fadA.
25. Butanoyl-CoA <=> Crotonoyl-CoA. Butanoyl-CoA + FAD <=> FADH2 + Crotonoyl-CoA (R01175, EC 1.3.99.-). Catalysed by acyl-CoA dehydrogenase: yafH, caiA_2.
26. Crotonoyl-CoA <=> (S)-3-Hydroxybutanoyl-CoA. (S)-3-Hydroxybutanoyl-CoA <=> Crotonoyl-CoA + H2O (R03026, EC 4.2.1.150, 4.2.1.17). Catalysed by short-chain-enoyl-CoA hydratase: echA8_1 (NCTC12082_00312); 3-hydroxyacyl-CoA dehydrogenase / enoyl-CoA hydratase / 3-hydroxybutyryl-CoA epimerase: yfcX.
27. (S)-3-Hydroxybutanoyl-CoA <=> Acetoacetyl-CoA. (S)-3-Hydroxybutanoyl-CoA + NAD+ <=> Acetoacetyl-CoA + NADH + H+ (R01975, EC 1.1.1.35). Catalysed by 3-hydroxyacyl-CoA dehydrogenase / enoyl-CoA hydratase / 3-hydroxybutyryl-CoA epimerase: yfcX; 3-hydroxyacyl-CoA dehydrogenase: fadB.
28. Acetoacetyl-CoA <=> Acetyl-CoA. 2 Acetyl-CoA <=> CoA + Acetoacetyl-CoA (R00238, EC 2.3.1.16, 2.3.1.9). Catalysed by acetyl-CoA C-acetyltransferase: yfcY, pcaF, paaJ; acetyl-CoA acyltransferase: fadA.

Citrate cycle (TCA cycle, Krebs cycle) (module M00009, complete in this genome):
1. Acetyl-CoA + Oxaloacetate <=> Citrate. Citrate + CoA <=> Acetyl-CoA + H2O + Oxaloacetate (R00351, EC 2.3.3.1, 2.3.3.5). Catalysed by citrate synthase: gltA_1 (NCTC12082_00411); 2-methylcitrate synthase: gltA_2 (NCTC12082_00605).
2. Citrate <=> Isocitrate. Citrate <=> cis-Aconitate + H2O (R01325, EC 4.2.1.3). Catalysed by aconitate hydratase: acnA (NCTC12082_00820), hacA (NCTC12082_02478). Then: Isocitrate <=> cis-Aconitate + H2O (R01900, EC 4.2.1.3). Catalysed by aconitate hydratase: acnA, hacA. Alternatively: Citrate <=> Isocitrate (R01324, EC 4.2.1.3). Catalysed by aconitate hydratase: acnA, hacA.
3. Isocitrate <=> 2-Oxoglutarate. Isocitrate + NADP+ <=> Oxalosuccinate + NADPH + H+ (R01899, EC 1.1.1.42). Catalysed by isocitrate dehydrogenase: icd_1 (NCTC12082_00763). Then: Oxalosuccinate <=> 2-Oxoglutarate + CO2 (R00268, EC 1.1.1.42). Catalysed by isocitrate dehydrogenase: icd_1. Alternatively: Isocitrate + NADP+ <=> 2-Oxoglutarate + CO2 + NADPH + H+ (R00267, EC 1.1.1.42). Catalysed by isocitrate dehydrogenase: icd_1.
4. 2-Oxoglutarate + Enzyme N6-(lipoyl)lysine => [Dihydrolipoyllysine-residue succinyltransferase] S-succinyldihydrolipoyllysine. 2-Oxoglutarate + Thiamin diphosphate <=> 3-Carboxy-1-hydroxypropyl-ThPP + CO2 (R00621, EC 1.2.4.2). Catalysed by 2-oxoglutarate dehydrogenase E1 component: sucA (NCTC12082_01797). Then: 3-Carboxy-1-hydroxypropyl-ThPP + Enzyme N6-(lipoyl)lysine <=> [Dihydrolipoyllysine-residue succinyltransferase] S-succinyldihydrolipoyllysine + Thiamin diphosphate (R03316, EC 1.2.4.2). Catalysed by 2-oxoglutarate dehydrogenase E1 component: sucA. Alternatively: 2-Oxoglutarate + Enzyme N6-(lipoyl)lysine <=> [Dihydrolipoyllysine-residue succinyltransferase] S-succinyldihydrolipoyllysine + CO2 (R01700, EC 1.2.4.2). Catalysed by 2-oxoglutarate dehydrogenase E1 component: sucA.
5. [Dihydrolipoyllysine-residue succinyltransferase] S-succinyldihydrolipoyllysine => Succinyl-CoA + Enzyme N6-(dihydrolipoyl)lysine. Succinyl-CoA + Enzyme N6-(dihydrolipoyl)lysine <=> CoA + [Dihydrolipoyllysine-residue succinyltransferase] S-succinyldihydrolipoyllysine (R02570, EC 2.3.1.61). Catalysed by 2-oxoglutarate dehydrogenase E2 component (dihydrolipoamide succinyltransferase): sucB_1 (NCTC12082_01796).
6. Enzyme N6-(dihydrolipoyl)lysine <=> Enzyme N6-(lipoyl)lysine. Enzyme N6-(dihydrolipoyl)lysine + NAD+ <=> Enzyme N6-(lipoyl)lysine + NADH + H+ (R07618, EC 1.8.1.4). Catalysed by dihydrolipoyl dehydrogenase: lpdA (NCTC12082_00734).
* Alternative to steps 4-5: 2-Oxoglutarate <=> Succinyl-CoA. 2 Reduced ferredoxin + Succinyl-CoA + CO2 + 2 H+ <=> 2 Oxidized ferredoxin + 2-Oxoglutarate + CoA (R01197, EC 1.2.7.11, 1.2.7.3). Catalysed by 2-oxoglutarate/2-oxoacid ferredoxin oxidoreductase subunit alpha: porA (NCTC12082_00928); 2-oxoglutarate/2-oxoacid ferredoxin oxidoreductase subunit beta: NCTC12082_00927.
7. Succinyl-CoA <=> Succinate. ATP + Succinate + CoA <=> ADP + Orthophosphate + Succinyl-CoA (R00405, EC 6.2.1.5). Catalysed by succinyl-CoA synthetase alpha subunit: sucD (NCTC12082_01794); succinyl-CoA synthetase beta subunit: sucC (NCTC12082_01795).
8. Succinate <=> Fumarate. Quinone + Succinate <=> Hydroquinone + Fumarate (R02164, EC 1.3.5.1). Catalysed by succinate dehydrogenase flavoprotein subunit: sdhA (NCTC12082_01799); succinate dehydrogenase iron-sulfur subunit: sdhB (NCTC12082_01798); succinate dehydrogenase cytochrome b subunit: sdhC (NCTC12082_01801); succinate dehydrogenase membrane anchor subunit: sdhD (NCTC12082_01800).
9. Fumarate <=> (S)-Malate. (S)-Malate <=> Fumarate + H2O (R01082, EC 4.2.1.2). Catalysed by fumarate hydratase, class II: fumC (NCTC12082_01988).
10. (S)-Malate <=> Oxaloacetate. (S)-Malate + NAD+ <=> Oxaloacetate + NADH + H+ (R00342, EC 1.1.1.37). Catalysed by malate dehydrogenase: mdh (NCTC12082_02637).

Tetrahydrofolate biosynthesis, GTP => THF (module M00126, complete in this genome):
1. GTP <=> Formamidopyrimidine nucleoside triphosphate. GTP + H2O <=> Formamidopyrimidine nucleoside triphosphate (R00428, EC 3.5.4.16). Catalysed by GTP cyclohydrolase IA: folE (NCTC12082_01824).
2. Formamidopyrimidine nucleoside triphosphate <=> 2,5-Diaminopyrimidine nucleoside triphosphate. Formamidopyrimidine nucleoside triphosphate + H2O <=> 2,5-Diaminopyrimidine nucleoside triphosphate + Formate (R05046, EC 3.5.4.16). Catalysed by GTP cyclohydrolase IA: folE.
3. 2,5-Diaminopyrimidine nucleoside triphosphate <=> 2,5-Diamino-6-(5'-triphosphoryl-3',4'-trihydroxy-2'-oxopentyl)-amino-4-oxopyrimidine (R05048, EC 3.5.4.16). Catalysed by GTP cyclohydrolase IA: folE.
4. 2,5-Diamino-6-(5'-triphosphoryl-3',4'-trihydroxy-2'-oxopentyl)-amino-4-oxopyrimidine <=> 7,8-Dihydroneopterin 3'-triphosphate. 7,8-Dihydroneopterin 3'-triphosphate + H2O <=> 2,5-Diamino-6-(5'-triphosphoryl-3',4'-trihydroxy-2'-oxopentyl)-amino-4-oxopyrimidine (R04639, EC 3.5.4.16). Catalysed by GTP cyclohydrolase IA: folE.
5. 7,8-Dihydroneopterin 3'-triphosphate <=> Dihydroneopterin phosphate. 7,8-Dihydroneopterin 3'-triphosphate + H2O <=> Dihydroneopterin phosphate + Diphosphate (R04638, EC 3.6.1.67). Catalysed by dihydroneopterin triphosphate pyrophosphohydrolase: NCTC12082_00243.
6. Dihydroneopterin phosphate <=> 7,8-Dihydroneopterin. Reaction R04621. No gene is listed for this step.
7. 7,8-Dihydroneopterin <=> 6-(Hydroxymethyl)-7,8-dihydropterin. 7,8-Dihydroneopterin <=> Glycolaldehyde + 6-(Hydroxymethyl)-7,8-dihydropterin (R03504, EC 4.1.2.25). Catalysed by 7,8-dihydroneopterin aldolase/epimerase/oxygenase: folB (NCTC12082_02747).
8. 6-(Hydroxymethyl)-7,8-dihydropterin <=> 6-Hydroxymethyl-7,8-dihydropterin diphosphate. ATP + 6-(Hydroxymethyl)-7,8-dihydropterin <=> AMP + 6-Hydroxymethyl-7,8-dihydropterin diphosphate (R03503, EC 2.7.6.3). Catalysed by 2-amino-4-hydroxy-6-hydroxymethyldihydropteridine diphosphokinase: folK (NCTC12082_00618).
9. From the product of step 7: 6-(Hydroxymethyl)-7,8-dihydropterin <=> Dihydropteroate. 6-(Hydroxymethyl)-7,8-dihydropterin + 4-Aminobenzoate <=> Dihydropteroate + H2O (R03066, EC 2.5.1.15). Catalysed by dihydropteroate synthase: folP (NCTC12082_01852).
10. From the product of step 8: 6-Hydroxymethyl-7,8-dihydropterin diphosphate <=> Dihydropteroate. 6-Hydroxymethyl-7,8-dihydropterin diphosphate + 4-Aminobenzoate <=> Diphosphate + Dihydropteroate (R03067, EC 2.5.1.15). Catalysed by dihydropteroate synthase: folP.
11. Dihydropteroate <=> Dihydrofolate. ATP + Dihydropteroate + L-Glutamate <=> ADP + Orthophosphate + Dihydrofolate (R02237, EC 6.3.2.12, 6.3.2.17). Catalysed by dihydrofolate synthase / folylpolyglutamate synthase: folC (NCTC12082_00577).
12. Dihydrofolate <=> Tetrahydrofolate. Tetrahydrofolate + NAD+ <=> Dihydrofolate + NADH + H+ (R00936, EC 1.5.1.3). Catalysed by dihydrofolate reductase: folA (NCTC12082_02293). Alternatively: Tetrahydrofolate + NADP+ <=> Dihydrofolate + NADPH + H+ (R00939, EC 1.5.1.3). Catalysed by dihydrofolate reductase: folA.

Histidine biosynthesis, PRPP => histidine (module M00026, complete in this genome):
1. 5-Phospho-alpha-D-ribose 1-diphosphate <=> 1-(5-Phospho-D-ribosyl)-ATP. 1-(5-Phospho-D-ribosyl)-ATP + Diphosphate <=> ATP + 5-Phospho-alpha-D-ribose 1-diphosphate (R01071, EC 2.4.2.17). Catalysed by ATP phosphoribosyltransferase: hisG (NCTC12082_00878).
2. 1-(5-Phospho-D-ribosyl)-ATP <=> Phosphoribosyl-AMP. 1-(5-Phospho-D-ribosyl)-ATP + H2O <=> Phosphoribosyl-AMP + Diphosphate (R04035, EC 3.6.1.31). Catalysed by phosphoribosyl-AMP cyclohydrolase / phosphoribosyl-ATP pyrophosphohydrolase: hisI (NCTC12082_00885).
3. Phosphoribosyl-AMP <=> 5-(5-Phospho-D-ribosylaminoformimino)-1-(5-phosphoribosyl)-imidazole-4-carboxamide. Phosphoribosyl-AMP + H2O <=> 5-(5-Phospho-D-ribosylaminoformimino)-1-(5-phosphoribosyl)-imidazole-4-carboxamide (R04037, EC 3.5.4.19). Catalysed by phosphoribosyl-AMP cyclohydrolase / phosphoribosyl-ATP pyrophosphohydrolase: hisI.
4. 5-(5-Phospho-D-ribosylaminoformimino)-1-(5-phosphoribosyl)-imidazole-4-carboxamide <=> N-(5'-Phospho-D-1'-ribulosylformimino)-5-amino-1-(5''-phospho-D-ribosyl)-4-imidazolecarboxamide (R04640, EC 5.3.1.16). Catalysed by phosphoribosylformimino-5-aminoimidazole carboxamide ribotide isomerase: hisA (NCTC12082_00883).
5. N-(5'-Phospho-D-1'-ribulosylformimino)-5-amino-1-(5''-phospho-D-ribosyl)-4-imidazolecarboxamide <=> D-erythro-1-(Imidazol-4-yl)glycerol 3-phosphate. N-(5'-Phospho-D-1'-ribulosylformimino)-5-amino-1-(5''-phospho-D-ribosyl)-4-imidazolecarboxamide + L-Glutamine <=> D-erythro-1-(Imidazol-4-yl)glycerol 3-phosphate + 1-(5'-Phosphoribosyl)-5-amino-4-imidazolecarboxamide + L-Glutamate (R04558, EC 4.3.2.10). Catalysed by imidazole glycerol-phosphate synthase subunit HisF: hisF (NCTC12082_00884); imidazole glycerol-phosphate synthase subunit HisH: hisH (NCTC12082_00882).
6. D-erythro-1-(Imidazol-4-yl)glycerol 3-phosphate <=> 3-(Imidazol-4-yl)-2-oxopropyl phosphate. D-erythro-1-(Imidazol-4-yl)glycerol 3-phosphate <=> 3-(Imidazol-4-yl)-2-oxopropyl phosphate + H2O (R03457, EC 4.2.1.19). Catalysed by imidazoleglycerol-phosphate dehydratase / histidinol-phosphatase: hisB (NCTC12082_00881).
7. 3-(Imidazol-4-yl)-2-oxopropyl phosphate <=> L-Histidinol phosphate. L-Histidinol phosphate + 2-Oxoglutarate <=> 3-(Imidazol-4-yl)-2-oxopropyl phosphate + L-Glutamate (R03243, EC 2.6.1.9). Catalysed by histidinol-phosphate aminotransferase: hisC (NCTC12082_00880), hisC2 (NCTC12082_01054).
8. L-Histidinol phosphate <=> L-Histidinol. L-Histidinol phosphate + H2O <=> L-Histidinol + Orthophosphate (R03013, EC 3.1.3.15). Catalysed by imidazoleglycerol-phosphate dehydratase / histidinol-phosphatase: hisB.
9. L-Histidinol <=> L-Histidinal. L-Histidinol + NAD+ <=> L-Histidinal + NADH + H+ (R03012, EC 1.1.1.23). Catalysed by histidinol dehydrogenase: hisD (NCTC12082_00879).
10. L-Histidinal <=> L-Histidine. L-Histidinal + H2O + NAD+ <=> L-Histidine + NADH + H+ (R01163, EC 1.1.1.23). Catalysed by histidinol dehydrogenase: hisD.

Glycolysis (Embden-Meyerhof pathway), glucose => pyruvate (module M00001, complete in this genome):
1. alpha-D-Glucose <=> alpha-D-Glucose 6-phosphate. ATP + alpha-D-Glucose <=> ADP + alpha-D-Glucose 6-phosphate (R01786, EC 2.7.1.2). Catalysed by glucokinase: glk (NCTC12082_00097).
2. alpha-D-Glucose 6-phosphate <=> D-Fructose 6-phosphate (R13199, EC 5.3.1.9). Catalysed by glucose-6-phosphate isomerase: gpi (NCTC12082_02029).
3. D-Fructose 6-phosphate <=> D-Fructose 1,6-bisphosphate. ATP + D-Fructose 6-phosphate <=> ADP + D-Fructose 1,6-bisphosphate (R00756, EC 2.7.1.11). Catalysed by ATP-dependent phosphofructokinase / diphosphate-dependent phosphofructokinase: pfp (NCTC12082_01117).
4. D-Fructose 1,6-bisphosphate <=> Glycerone phosphate + D-Glyceraldehyde 3-phosphate (R01068, EC 4.1.2.13). Catalysed by fructose-bisphosphate aldolase, class I: fda (NCTC12082_02652).
5. Glycerone phosphate <=> D-Glyceraldehyde 3-phosphate. D-Glyceraldehyde 3-phosphate <=> Glycerone phosphate (R01015, EC 5.3.1.1). Catalysed by triosephosphate isomerase (TIM): tpi (NCTC12082_01849).
6. D-Glyceraldehyde 3-phosphate <=> 3-Phospho-D-glyceroyl phosphate. D-Glyceraldehyde 3-phosphate + Orthophosphate + NAD+ <=> 3-Phospho-D-glyceroyl phosphate + NADH + H+ (R01061, EC 1.2.1.12). Catalysed by glyceraldehyde 3-phosphate dehydrogenase (phosphorylating): gap (NCTC12082_02189).
7. 3-Phospho-D-glyceroyl phosphate <=> 3-Phospho-D-glycerate. ATP + 3-Phospho-D-glycerate <=> ADP + 3-Phospho-D-glyceroyl phosphate (R01512, EC 2.7.2.3). Catalysed by phosphoglycerate kinase: pgk (NCTC12082_02188).
8. 3-Phospho-D-glycerate <=> 2-Phospho-D-glycerate. 2-Phospho-D-glycerate <=> 3-Phospho-D-glycerate (R01518, EC 5.4.2.12). Catalysed by 2,3-bisphosphoglycerate-independent phosphoglycerate mutase: gpmI (NCTC12082_02676).
9. 2-Phospho-D-glycerate <=> Phosphoenolpyruvate. 2-Phospho-D-glycerate <=> Phosphoenolpyruvate + H2O (R00658, EC 4.2.1.11). Catalysed by enolase 1/2/3: eno (NCTC12082_01461).
10. Phosphoenolpyruvate <=> Pyruvate. ATP + Pyruvate <=> ADP + Phosphoenolpyruvate (R00200, EC 2.7.1.40). Catalysed by pyruvate kinase: pykA (NCTC12082_02187).

Lysine biosynthesis, succinyl-DAP pathway, aspartate => lysine (module M00016, complete in this genome):
1. L-Aspartate <=> 4-Phospho-L-aspartate. ATP + L-Aspartate <=> ADP + 4-Phospho-L-aspartate (R00480, EC 2.7.2.4). Catalysed by bifunctional diaminopimelate decarboxylase / aspartate kinase: lysAC (NCTC12082_02925).
2. 4-Phospho-L-aspartate <=> L-Aspartate 4-semialdehyde. L-Aspartate 4-semialdehyde + Orthophosphate + NADP+ <=> 4-Phospho-L-aspartate + NADPH + H+ (R02291, EC 1.2.1.11). Catalysed by aspartate-semialdehyde dehydrogenase: asd (NCTC12082_02810).
3. L-Aspartate 4-semialdehyde <=> (2S,4S)-4-Hydroxy-2,3,4,5-tetrahydrodipicolinate. L-Aspartate 4-semialdehyde + Pyruvate <=> (2S,4S)-4-Hydroxy-2,3,4,5-tetrahydrodipicolinate + H2O (R10147, EC 4.3.3.7). Catalysed by 4-hydroxy-tetrahydrodipicolinate synthase: dapA (NCTC12082_01133).
4. (2S,4S)-4-Hydroxy-2,3,4,5-tetrahydrodipicolinate <=> 2,3,4,5-Tetrahydrodipicolinate. 2,3,4,5-Tetrahydrodipicolinate + NAD+ + H2O <=> (2S,4S)-4-Hydroxy-2,3,4,5-tetrahydrodipicolinate + NADH + H+ (R04198, EC 1.17.1.8). Catalysed by 4-hydroxy-tetrahydrodipicolinate reductase: dapB (NCTC12082_02184). Alternatively: 2,3,4,5-Tetrahydrodipicolinate + NADP+ + H2O <=> (2S,4S)-4-Hydroxy-2,3,4,5-tetrahydrodipicolinate + NADPH + H+ (R04199, EC 1.17.1.8). Catalysed by 4-hydroxy-tetrahydrodipicolinate reductase: dapB.
5. 2,3,4,5-Tetrahydrodipicolinate <=> N-Succinyl-2-L-amino-6-oxoheptanedioate. Succinyl-CoA + 2,3,4,5-Tetrahydrodipicolinate + H2O <=> CoA + N-Succinyl-2-L-amino-6-oxoheptanedioate (R04365, EC 2.3.1.117). Catalysed by 2,3,4,5-tetrahydropyridine-2,6-dicarboxylate N-succinyltransferase: dapD (NCTC12082_00145).
6. N-Succinyl-2-L-amino-6-oxoheptanedioate <=> N-Succinyl-LL-2,6-diaminoheptanedioate. N-Succinyl-LL-2,6-diaminoheptanedioate + 2-Oxoglutarate <=> N-Succinyl-2-L-amino-6-oxoheptanedioate + L-Glutamate (R04475, EC 2.6.1.17). Catalysed by acetylornithine/N-succinyldiaminopimelate aminotransferase: argD (NCTC12082_01954).
7. N-Succinyl-LL-2,6-diaminoheptanedioate <=> LL-2,6-Diaminoheptanedioate. N-Succinyl-LL-2,6-diaminoheptanedioate + H2O <=> Succinate + LL-2,6-Diaminoheptanedioate (R02734, EC 3.5.1.18). Catalysed by succinyl-diaminopimelate desuccinylase: dapE (NCTC12082_00144).
8. LL-2,6-Diaminoheptanedioate <=> meso-2,6-Diaminoheptanedioate (R02735, EC 5.1.1.7). Catalysed by diaminopimelate epimerase: dapF (NCTC12082_02415).
9. meso-2,6-Diaminoheptanedioate <=> L-Lysine. meso-2,6-Diaminoheptanedioate <=> L-Lysine + CO2 (R00451, EC 4.1.1.20). Catalysed by bifunctional diaminopimelate decarboxylase / aspartate kinase: lysAC.
